Rhodopirellula_europaea_6C_1 (AuReMe/HoloInteract): UMP biosynthesis II
Organism: Rhodopirellula europaea 6C
6 reactions and 11 genes.
The model file names no subsystems; reactions are grouped by the subsystem or pathway that their identifiers have in BiGG, VMH, KEGG or MetaCyc, so a group may be only a fragment of its pathway.

1. Carbon-dioxide:L-glutamine amido-ligase (ADP-forming, (CARBPSYN-RXN)
   2 ATP + L-glutamine + hydrogencarbonate + H2O => L-glutamate + carbamoyl phosphate + 2 ADP + phosphate + 2 H+  (cytosol)
   Genes: (BSI__Clin_U_DA1__k141_116922_131) or (BSI__Clin_U_DA1__k141_9548_8)

2. Carbamoyl-phosphate:L-aspartate carbamoyltransferase (ASPCARBTRANS-RXN)
   L-aspartate + carbamoyl phosphate => H+ + N-carbamoyl-L-aspartate + phosphate  (cytosol)
   Genes: (BSI__Clin_U_DA1__k141_95184_234) or (BSI__Clin_U_DA1__k141_163122_37)

3. (S)-Dihydroorotate amidohydrolase (DIHYDROOROT-RXN)
   H+ + N-carbamoyl-L-aspartate => (S)-dihydroorotate + H2O  (cytosol)
   Genes: (BSI__Clin_U_DA1__k141_96894_12) or (BSI__Clin_U_DA1__k141_95184_233)

4. (S)-Dihydroorotate:oxygen oxidoreductase (RXN-9929)
   (S)-dihydroorotate + fumarate => orotate + succinate  (cytosol)
   Genes: (BSI__Clin_U_DA1__k141_129098_195) or (BSI__Clin_U_DA1__k141_129098_203) or (BSI__Clin_U_DA1__k141_194032_174)

5. Orotidine-5'-phosphate:pyrophosphate phosphoribosyltransferase (OROPRIBTRANS-RXN)
   5-phospho-α-D-ribose 1-diphosphate + orotate => orotidine 5'-phosphate + diphosphate  (cytosol)
   Genes: BSI__Clin_U_DA1__k141_56524_46

6. Orotidine-5'-phosphate carboxy-lyase (OROTPDECARB-RXN)
   H+ + orotidine 5'-phosphate => CO2 + UMP  (cytosol)
   Genes: BSI__Clin_U_DA1__k141_140716_109